One subsystem of Model Exported from COBRA Toolbox (emilpaulitz/PCM), a genome-scale metabolic model of an organism or community that the file does not name: 6 reactions and 6 genes.

1. L-aspartate:oxygen oxidoreductase, EC 1.4.3.16
   O2, oxygen + Aspartate => Hydrogen peroxide + iminoaspartate  (chloroplast)
   Genes: AXG93_1593s1290

2. Quinolinate synthase, EC 2.5.1.72
   Dihydroxyacetone phosphate + iminoaspartate => 2 H2O, water + Orthophosphate + H+, proton + quinolinate  (chloroplast)
   KEGG R04292

3. deamido-NAD+:L-glutamine amido-ligase (AMP-forming), EC 6.3.5.1
   H2O, water + Adenosine 5-triphosphate + Glutamine + Deamino-NAD+ => Nicotinamide adenine dinucleotide + Diphosphate, Pyrophosphate + Adenosine 5-monophosphate + Glutamate + H+, proton  (chloroplast)
   Genes: Potri.003G143700 or Potri.001G087400
   Note: Evidence and GPR from Uniprot or BRENDA

4. quinolinic acid phosphoribosyltransferase, EC 2.4.2.19
   2 H+, proton + 5-Phosphoribosyl 1-pyrophosphate + quinolinate => CO2, carbon dioxide + Diphosphate, Pyrophosphate + Nicotinic acid ribonucleotide  (chloroplast)
   KEGG R03348

5. ATP:nicotinamide-nucleotide adenylyltransferase, EC 2.7.7.1, 2.7.7.18
   Adenosine 5-triphosphate + H+, proton + Nicotinic acid ribonucleotide => Diphosphate, Pyrophosphate + Deamino-NAD+  (chloroplast)
   Genes: Potri.005G032300 or Potri.013G021900 or Potri.T047200
   Note: Evidence and GPR from Uniprot or BRENDA

6. deamido-NAD+:ammonia ligase (AMP-forming), EC 6.3.1.5, 6.3.5.1
   Adenosine 5-triphosphate + Ammonia + Deamino-NAD+ => Nicotinamide adenine dinucleotide + Diphosphate, Pyrophosphate + Adenosine 5-monophosphate + H+, proton  (chloroplast)
   Genes: unknown gene
   Note: Evidence and GPR from Uniprot or BRENDA

Subsystem: MetaCyc:NAD de novo biosynthesis I